Isolated in Homo sapiens
Subsystem of Generic genome-scale metabolic model of Homo sapiens (QuantitativeBiology/ai-hackathon-humangem), a genome-scale metabolic model of Homo sapiens. It holds 155 reactions and 509 genes.

1. 8-peroxy-docosahexaenoate to DHA conversion
   8-peroxy-docosahexaenoate + H+ <-> DHA + O2-  (cytosol)
   Evidence: PMID 10694406

2. 7-peroxy-docosahexaenoate to DHA conversion
   7-peroxy-docosahexaenoate + H+ <-> DHA + O2-  (cytosol)
   Evidence: PMID 10694406

3. 11-peroxy-docosahexaenoate to DHA conversion
   11-peroxy-docosahexaenoate + H+ <-> DHA + O2-  (cytosol)
   Evidence: PMID 10694406

4. 14-peroxy-docosahexaenoate to DHA conversion
   14-peroxy-docosahexaenoate + H+ <-> DHA + O2-  (cytosol)
   Evidence: PMID 10694406

5. 16-peroxy-docosahexaenoate to DHA conversion
   16-peroxy-docosahexaenoate + H+ <-> DHA + O2-  (cytosol)
   Evidence: PMID 10694406

6. 17-peroxy-docosahexaenoate to DHA conversion
   17-peroxy-docosahexaenoate + H+ <-> DHA + O2-  (cytosol)
   Evidence: PMID 10694406

7. DHA to 11-peroxy-docosahexaenoate conversion
   2 DHA + 3 O2 -> 11-peroxy-docosahexaenoate + 4-hydroperoxy-H4-neuroprostane + H+  (cytosol)
   Evidence: PMID 12088281, 10694406

8. 4-hydroperoxy-H4-neuroprostane to 4-hydroxy-D4-neuroprostane conversion
   4-hydroperoxy-H4-neuroprostane + 2 H+ <-> 4-hydroxy-D4-neuroprostane + H2O  (cytosol)
   Evidence: PMID 12088281, 10694406

9. 4-hydroperoxy-H4-neuroprostane to 4-hydroxy-E4-neuroprostane conversion
   4-hydroperoxy-H4-neuroprostane + 2 H+ <-> 4-hydroxy-E4-neuroprostane + H2O  (cytosol)
   Evidence: PMID 12088281, 10694406

10. DHA to 11-peroxy-docosahexaenoate conversion
   2 DHA + 3 O2 -> 11-peroxy-docosahexaenoate + 7-hydroperoxy-H4-neuroprostane + H+  (cytosol)
   Evidence: PMID 12088281, 10694406

11. 7-hydroperoxy-H4-neuroprostane to 7-hydroxy-E4-neuroprostane conversion
   7-hydroperoxy-H4-neuroprostane + ascorbate <-> 7-hydroxy-E4-neuroprostane + dehydroascorbic acid + H2O  (cytosol)
   Evidence: PMID 10694406, 12088281, 10694406, 12088281

12. 7-hydroperoxy-H4-neuroprostane to 7-hydroxy-D4-neuroprostane conversion
   7-hydroperoxy-H4-neuroprostane + ascorbate <-> 7-hydroxy-D4-neuroprostane + dehydroascorbic acid + H2O  (cytosol)
   Evidence: PMID 12088281, 10694406

13. 10-hydroperoxy-H4-neuroprostane to 10-hydroxy-E4-neuroprostane conversion
   10-hydroperoxy-H4-neuroprostane + ascorbate <-> 10-hydroxy-E4-neuroprostane + dehydroascorbic acid + H2O  (cytosol)
   Evidence: PMID 12088281, 10694406

14. 10-hydroperoxy-H4-neuroprostane to 10-hydroxy-D4-neuroprostane conversion
   10-hydroperoxy-H4-neuroprostane + ascorbate <-> 10-hydroxy-D4-neuroprostane + dehydroascorbic acid + H2O  (cytosol)
   Evidence: PMID 12088281, 10694406

15. 11-hydroperoxy-H4-neuroprostane to 11-hydroxy-E4-neuroprostane conversion
   11-hydroperoxy-H4-neuroprostane + ascorbate <-> 11-hydroxy-E4-neuroprostane + dehydroascorbic acid + H2O  (cytosol)
   Evidence: PMID 10694406, 12088281, 10694406, 12088281

16. 11-hydroperoxy-H4-neuroprostane to 11-hydroxy-D4-neuroprostane conversion
   11-hydroperoxy-H4-neuroprostane + ascorbate <-> 11-hydroxy-D4-neuroprostane + dehydroascorbic acid + H2O  (cytosol)
   Evidence: PMID 12088281, 10694406

17. 13-hydroperoxy-H4-neuroprostane to 13-hydroxy-E4-neuroprostane conversion
   13-hydroperoxy-H4-neuroprostane + ascorbate <-> 13-hydroxy-E4-neuroprostane + dehydroascorbic acid + H2O  (cytosol)
   Evidence: PMID 12088281, 10694406

18. 14-hydroperoxy-H4-neuroprostane to 14-hydroxy-E4-neuroprostane conversion
   14-hydroperoxy-H4-neuroprostane + ascorbate <-> 14-hydroxy-E4-neuroprostane + dehydroascorbic acid + H2O  (cytosol)
   Evidence: PMID 12088281, 10694406

19. 14-hydroperoxy-H4-neuroprostane to 14-hydroxy-D4-neuroprostane conversion
   14-hydroperoxy-H4-neuroprostane + ascorbate <-> 14-hydroxy-D4-neuroprostane + dehydroascorbic acid + H2O  (cytosol)
   Evidence: PMID 12088281, 10694406

20. 20-hydroperoxy-H4-neuroprostane to 20-hydroxy-D4-neuroprostane conversion
   20-hydroperoxy-H4-neuroprostane + ascorbate <-> 20-hydroxy-D4-neuroprostane + dehydroascorbic acid + H2O  (cytosol)
   Evidence: PMID 12088281, 10694406

21. 20-hydroperoxy-H4-neuroprostane to 20-hydroxy-E4-neuroprostane conversion
   20-hydroperoxy-H4-neuroprostane + ascorbate <-> 20-hydroxy-E4-neuroprostane + dehydroascorbic acid + H2O  (cytosol)
   Evidence: PMID 12088281, 10694406

22. [peptide]-glycine,ascorbate:oxygen oxidoreductase (2-hydroxylating), EC 1.14.17.3
   dehydroascorbic acid + H2O + peptidylamidoglycolate <-> ascorbate + O2 + peptidylglycine  (cytosol)
   Genes: PAM

23. 10-peroxy-docosahexaenoate to 14-hydroperoxy-H4-neuroprostane conversion
   10-peroxy-docosahexaenoate + ascorbate + O2 -> 14-hydroperoxy-H4-neuroprostane + monodehydroascorbate  (cytosol)
   Evidence: PMID 12088281, 10694406

24. DHA to 10-hydroperoxy-H4-neuroprostane conversion
   2 DHA + 3 O2 -> 10-hydroperoxy-H4-neuroprostane + 14-peroxy-docosahexaenoate + H+  (cytosol)
   Evidence: PMID 12088281, 10694406

25. DHA to 11-hydroperoxy-H4-neuroprostane conversion
   2 DHA + 3 O2 -> 11-hydroperoxy-H4-neuroprostane + 7-peroxy-docosahexaenoate + H+  (cytosol)
   Evidence: PMID 12088281, 10694406

26. DHA to 13-hydroperoxy-H4-neuroprostane conversion
   2 DHA + 3 O2 -> 13-hydroperoxy-H4-neuroprostane + 17-peroxy-docosahexaenoate + H+  (cytosol)
   Evidence: PMID 12088281, 10694406

27. 13-hydroperoxy-H4-neuroprostane to 13-hydroxy-D4-neuroprostane conversion
   13-hydroperoxy-H4-neuroprostane + 2 H+ <-> 13-hydroxy-D4-neuroprostane + H2O  (cytosol)
   Evidence: PMID 12088281, 10694406

28. DHA to 14-peroxy-docosahexaenoate conversion
   2 DHA + 3 O2 -> 14-peroxy-docosahexaenoate + 17-hydroperoxy-H4-neuroprostane + H+  (cytosol)
   Evidence: PMID 12088281, 10694406

29. 17-hydroperoxy-H4-neuroprostane to 17-hydroxy-E4-neuroprostane conversion
   17-hydroperoxy-H4-neuroprostane + 2 H+ <-> 17-hydroxy-E4-neuroprostane + H2O  (cytosol)
   Evidence: PMID 12088281, 10694406

30. 17-hydroperoxy-H4-neuroprostane to 17-hydroxy-D4-neuroprostane conversion
   17-hydroperoxy-H4-neuroprostane + 2 H+ <-> 17-hydroxy-D4-neuroprostane + H2O  (cytosol)
   Evidence: PMID 12088281, 10694406

31. DHA to 16-peroxy-docosahexaenoate conversion
   2 DHA + 3 O2 -> 16-peroxy-docosahexaenoate + 20-hydroperoxy-H4-neuroprostane + H+  (cytosol)
   Evidence: PMID 12088281, 10694406

32. cocaine benzoylhydrolase, EC 3.1.1.1, 3.1.1.84, 3.1.1.56
   cocaine + H2O -> benzoate + ecgonine-methyl ester + H+  (cytosol)
   Genes: CES5A or CES3 or CES2 or CES1

33. cocaine benzoylhydrolase, EC 3.1.1.84
   cocaine + H2O -> benzoate + ecgonine-methyl ester + H+  (endoplasmic reticulum)
   Genes: CES2

34. arylacetamide deacetylase (ecgonine-methyl ester), EC 3.1.1.3
   ecgonine-methyl ester + H2O -> ecgonine + H+ + methanol  (endoplasmic reticulum)
   Genes: AADAC

35. Dextrin 6-alpha-D-glucanohydrolase, EC 3.2.1.3, 3.2.1.10
   dextrin + H2O -> dextrin(n-1) + glucose  (cytosol)
   Genes: SI or KANSL3 or MGAM

36. Isomaltose 6-alpha-D-glucanohydrolase, EC 3.2.1.10
   H2O + isomaltose -> 2 glucose  (extracellular)
   Genes: SI
   Evidence: PMID 17194452

37. fructosamine 3 kinase (1-deoxy-1-(N6-lysino)-D-fructose), EC 2.7.1.-
   1-deoxy-1-(N6-lysino)-D-fructose + ATP <-> ADP + fructoselysine-3-phosphate + H+  (cytosol)
   Genes: FN3K
   Evidence: PMID 11016445, 11016445

38. fructoseglycine-ketone-3-phosphate to fructoseglycine conversion, EC 2.7.1.-
   ADP + fructoseglycine-ketone-3-phosphate + H+ <-> ATP + fructoseglycine  (cytosol)
   Genes: FN3KRP or FN3K or FGGY
   Evidence: PMID 11016445, 11016445

39. neurolysin (neurotensin), EC 3.4.24.16
   H2O + neurotensin -> neurotensin 1-10 + neurotensin 11-13  (cytosol)
   Genes: NLN
   Evidence: PMID 11284698, 9257187, 8869556

40. thimet oligopeptidase (dynorphin A-(1-8)), EC 3.4.24.15
   dynorphin A-(1-8) + H2O -> dynorphin A-(1-5) + dynorphin A-(6-8)  (cytosol)
   Genes: THOP1
   Evidence: PMID 11284698, 8373360

41. L-iditol:NAD+ 2-oxidoreductase, EC 1.1.1.14
   H+ + L-sorbose + NADH <-> L-iditol + NAD+  (cytosol)
   Genes: SORD
   Evidence: PMID 6870831

42. 2',3'-Cyclic UMP 3'-nucleotidohydrolase, EC 3.1.4.37
   2,3-cyclic-UMP + H2O -> 3-UMP + H+  (cytosol)
   Genes: CNP
   Evidence: PMID 12225906, 12225906, 12225906, 12225906

43. tripeptidyl peptidase (neuromedin B), EC 3.4.14.9
   H2O + neuromedin B -> neuromedin B(1-3) + neuromedin B(4-10)  (cytosol)
   Genes: TPP1
   Evidence: PMID 12038963

44. carboxypeptidase A (neuromedin N), EC 3.4.17.1, 3.4.17.15
   H2O + neuromedin N -> leucine + neuromedin N(1-4)  (cytosol)
   Genes: CPA1 or CPA2 or CPA5 or CPA3 or CPA6
   Evidence: PMID 1309362

45. catechol O-methyltransferase (hippurate), EC 2.1.1.6
   hippurate + SAM -> H+ + O-methylhippurate + SAH  (cytosol)
   Genes: COMT or LRRC51
   Evidence: PMID 4436409

46. tissue kallikrein (somatostatin), EC 3.4.21.35
   2 H2O + somatostatin -> alanine + glycine + somatostatin fragment 3-14  (cytosol)
   Genes: KLK1 or KLK2
   Evidence: PMID 9355730

47. thyrotropin releasing hormone degrading enzyme (TRH), EC 3.4.19.6
   H2O + TRH -> 5-oxoproline + histidyl-prolinamide  (cytosol)
   Genes: TRHDE
   Evidence: PMID 10491199

48. angiotensin I converting enzyme (N-acetyl-seryl-aspartyl-lysyl-proline), EC 3.4.15.1
   H2O + N-acetyl-seryl-aspartyl-lysyl-proline -> lysyl-proline + N-acetyl-seryl-aspartate  (cytosol)
   Genes: ACE
   Evidence: PMID 11244003

49. angiotensin I converting enzyme (beta-casomorphin), EC 3.4.15.-
   beta-casomorphin + H2O -> beta-casomorphin (1-6) + isoleucine  (cytosol)
   Genes: ACE2
   Evidence: PMID 10969042, 11815627

50. angiotensin I converting enzyme (neocasomorphin), EC 3.4.15.-
   H2O + neocasomorphin -> isoleucine + neocasomorphin (1-5)  (cytosol)
   Genes: ACE2
   Evidence: PMID 10969042, 11815627

51. angiotensin I converting enzyme (apelin-13), EC 3.4.15.-
   apelin-13 + H2O -> apelin-(1-12) + phenylalanine  (cytosol)
   Genes: ACE2
   Evidence: PMID 11815627, 10969042, 11384769

52. chymase (kinetensin), EC 3.4.21.39
   2 H2O + kinetensin -> kinetensin 1-7 + leucine + phenylalanine  (cytosol)
   Genes: CMA1
   Evidence: PMID 1800960

53. carboxypeptidase A (kinetensin), EC 3.4.17.1, 3.4.17.15
   H2O + kinetensin -> kinetensin 1-8 + leucine  (cytosol)
   Genes: CPA1 or CPA2 or CPA5 or CPA3 or CPA6
   Evidence: PMID 1800960

54. tryptase (kinetensin), EC 3.4.21.59
   2 H2O + kinetensin -> kinetensin 1-3 + kinetensin 4-8 + leucine  (extracellular)
   Genes: TPSD1 or TPSAB1 or TPSB2
   Evidence: PMID 1800960

55. P1,P4-bis(5'-guanosyl)-tetraphosphate guanylylhydrolase, EC 3.6.1.17
   H2O + P1,P4-bis(5-guanosyl)-tetraphosphate -> GMP + GTP + 2 H+  (cytosol)
   Genes: NUDT2

56. [1,4-(N-Acetyl-beta-D-glucosaminyl)]n glycanohydrolase, EC 3.2.1.14
   chitin + H2O -> chitin(n-1) + N-acetylglucosamine  (cytosol)
   Genes: MANSC1 or CHIT1 or CHIA

57. N-acetylglucosamine-1-phosphodiester alpha-N-acetylglucosaminidase, EC 3.1.4.45
   glycoprotein-N-acetyl-D-glucosaminyl-phospho-D-mannose + H2O <-> glycoprotein-phospho-D-mannose + N-acetylglucosamine  (cytosol)
   Genes: NAGPA

58. NAD+:poly(adenosine diphosphate D-ribose)ADP-D-ribosyltransferase, EC 2.4.2.30
   (ADP-D-ribosyl)n+1-acceptor + NAD+ <-> (ADP-D-ribosyl)n-acceptor + H+ + nicotinamide  (cytosol)
   Genes: (TNKS2 and TNKS) or PARP3 or PARP12 or PARP4 or ZC3HAV1 or PARP11 or PARP2 or PARP6 or PARP9 or PARP16 or PARP1 or PARP8 or TIPARP or PARP14 or PARP15 or PARP10

59. Ubiquitin-C-terminal-thiolester hydrolase, EC 3.4.19.12
   H2O + ubiquitin C terminal thiolester -> H+ + thiol + ubiquitin  (cytosol)
   Genes: USP2 or USP28 or USP36 or USP13 or OTUD5 or USP33 or CYLD or USP40 or USP48 or USP14 or USP11 or USP10 or USP31 or USP42 or USP46 or USP5 or USP4 or USP9Y or USP34 or USP35 or USP45 or STAMBP or USP22 or USP9X or USP6 or USP29 or USP26 or USP30 or USP15 or USP37 or USP44 or USP20 or STAMBPL1 or USP8 or USP3 or USP21 or USP12 or USP43 or USP25 or USP16 or USP41P or USP24 or USP1 or USP49 or USP38 or USP47 or USP32 or USP19 or USP18 or USP7 or USP17L2 or USP17L5 or USP17L30 or USP17L26 or USP17L25 or USP17L28 or USP17L29 or USP17L24 or USP17L27 or USP51 or USP17L22 or USP27X

60. E2 ubiquitin-conjugating enzyme ([protein]-L-lysine), EC 2.3.2.23, 2.3.2.27, 6.2.1.45
   [protein]-L-lysine + ATP + ubiquitin -> [protein]-N-ubiquityllysine + AMP + PPi  (cytosol)
   Genes: (RNF40 and RNF20) or (UBA2 and SAE1) or (RNF2 and RING1) or HECW1 or MYCBP2 or MYLIP or UBE3C or RNF216 or UBR7 or RNF14 or UBR2 or UBA6 or RNF19A or NEDD4L or NEDD4 or RNF126 or RAD18 or HLTF or UBE2D1 or CHFR or MKRN2 or UBE2T or UBE2A or UBE2K or ITCH or UBE2D4 or CNOT4 or RNF13 or HACE1 or HUWE1 or BRAP or MUL1 or RNF31 or HECTD1 or MARCHF2 or CDC34 or CCNB1IP1 or RNF125 or MIB1 or MID1 or MGRN1 or STUB1 or UBE2I or HERC1 or UBE2W or UBR5 or CBLL1 or UBE2R2 or NEURL1 or UBE2S or RNF167 or SMURF2 or UBE2D3 or UBE4A or CBL or RNF8 or RNF130 or UBE3A or CBLB or FANCL or BIRC6 or RNF19B or RNF146 or UBE2B or TRIM32 or RBBP6 or WWP1 or HECTD3 or UBR4 or HERC2 or UBE2M or UBE4B or UBA1 or UBE2D2 or TRAF7 or TRIM5 or UBE2G1 or RNF128 or MKRN1 or RNF138 or MDM2 or MARCHF7 or RNF144B or BARD1 or HECW2 or HERC3 or RNF185 or MARCHF9 or UBE2Q2 or CBLC or COP1 or UBR3 or MARCHF4 or UBA3 or MARCHF1 or MARCHF6 or RNF217 or SHPRH or UHRF2 or LRSAM1 or HERC4 or UBE3B or RNF144A or TRIP12 or TRIM11 or SH3RF1 or SH3RF2 or UBE2L6 or TRIM63 or UBE2Z or UBR1 or AMFR or UBE2J2 or UBE2Q1 or SYVN1 or ZSWIM2 or RNF149 or RNF25 or RCHY1 or RNF123 or RNF180 or HECTD2 or MARCHF8 or RAG1 or RNF187 or RFWD3 or UBE2E3 or UBE2E1 or RNF139 or SH3RF3 or MARCHF10 or MARCHF3 or UBE2C or CBLL2 or UBE2O or RNF152 or UBE2U or UBE2N or MKRN3 or ZNRF2 or RNF182 or PJA1 or SIAH2 or RNF41 or UBA7 or UBE2E2 or TTC3 or MARCHF11 or UBE2F or UBE2G2 or PRKN or UBE2L3 or ZNRF1 or UBE2H or NHLRC1 or RNF133 or SIAH1 or TRIM33 or MIB2 or TOPORS or MARCHF5 or WWP2 or SMURF1 or UBE2J1 or DZIP3 or PJA2 or RNF5 or NEURL1B or UBE2QL1 or RNF103 or RNF115 or UHRF1

61. Peptidylproline cis-trans-isomerase, EC 5.2.1.8
   peptidylproline-(omega=0) <-> peptidylproline-(omega=180)  (cytosol)
   Genes: (PPIE and PPWD1 and PPIL1 and PPIL3) or FKBP4 or FKBP6 or FKBP7 or FKBP1A or FKBP5 or PPIL2 or FKBP3 or PIN4 or FKBP8 or FKBP14 or PPIF or NKTR or FKBP1B or FKBP9 or PIN1 or PPIL4 or FKBP11 or PPIG or FKBP10 or CWC27 or PPIB or PPIC or PPID or PPIH or FKBP2 or PPIA or PPIAL4G or PPIAL4A or PPIAL4C or PPIAL4E

62. Acetyl-CoA:histone acetyltransferase, EC 2.3.1.48
   CoA + H+ + histone-N6-acetyl-L-lysine <-> acetyl-CoA + histone-L-lysine  (cytosol)
   Genes: (CREBBP and NCOA3) or KAT6A or NCOA1 or EP300 or KAT8 or KAT2A or KAT2B or GTF3C4 or HAT1 or CDY2B or CLOCK or KAT7 or KAT6B or CDY1 or CDY1B or KAT5 or CDY2A

63. Acetyl-CoA:arylamine N-acetyltransferase, EC 2.3.1.5
   acetanilide + CoA <-> acetyl-CoA + aniline  (cytosol)
   Genes: NAT2 or NAT1

64. Protein-glutamine:amine gamma-glutamyltransferase, EC 2.3.2.13
   [protein]-L-glutamine + alkylamine -> [protein]-N5-alkylglutamine + NH4+  (cytosol)
   Genes: TGM1 or TGM5 or F13A1 or TGM3 or F13B or TGM7 or TGM4 or TGM6 or TGM2

65. P1,P3-bis(5'-adenosyl)-triphosphate adenylohydrolase, EC 3.6.1.29
   apppA + H2O -> ADP + AMP + 2 H+  (cytosol)
   Genes: FHIT

66. S-palmitoylprotein hydrolase, EC 3.1.2.22
   H2O + S-palmitoylprotein -> [protein]-L-cysteine + H+ + palmitate  (cytosol)
   Genes: PPT1 or EGFL8

67. DNA-6-O-methylguanine:protein-L-cysteine S-methyltransferase, EC 2.1.1.63
   [protein]-L-cysteine + DNA containing 6-O-methylguanine -> [protein]-S-methyl-L-cysteine + DNA containing guanine  (cytosol)
   Genes: MGMT
   Evidence: PMID 34982531

68. S-Adenosyl-L-methionine:protein-L-isoaspartate O-methyltransferase, EC 2.1.1.77
   [protein]-L-isoaspartate-methyl ester + H+ + SAH <-> [protein]-L-isoaspartate + SAM  (cytosol)
   Genes: PCMT1

69. NADPH:ferricytochrome oxidoreductase, EC 1.6.2.4
   2 ferrocytochrome C + H+ + NADP+ <-> 2 ferricytochrome C + NADPH  (cytosol)
   Genes: POR

70. prolyl endopeptidase (oxytocin), EC 3.4.21.26
   H2O + oxytocin -> glycinamide + H+ + oxytocin 1-8  (cytosol)
   Genes: PREP

71. ATP:rhodopsin phosphotransferase, EC 2.7.11.14
   ATP + rhodopsin -> ADP + phosphorhodopsin  (cytosol)
   Genes: GRK7 or GRK1

72. S-Adenosyl-L-methionine:thiopurine S-methyltransferase, EC 2.1.1.67
   6-methylmercaptopurine + H+ + SAH <-> SAM + thiopurine  (cytosol)
   Genes: TPMT

73. alpha-tubulin:L-tyrosine ligase (ADP-forming), EC 6.3.2.25
   ADP + alpha tubulin + H+ + Pi <-> ATP + detyrosinated alpha-tubulin + tyrosine  (cytosol)
   Genes: TTL or BRPF1

74. Polynucleotide 3'-phosphohydrolase, EC 3.1.3.32
   3-phosphopolynucleotide + H2O -> Pi + polynucleotide  (cytosol)
   Genes: PNKP

75. 5'-Phosphopolynucleotide 5'-phosphohydrolase, EC 3.1.3.33
   5-phosphopolynucleotide + H2O -> Pi + polynucleotide  (cytosol)
   Genes: RNGTT

76. GTP:mRNA guanylyltransferase, EC 2.7.7.50
   (5)ppPur-mRNA + GTP -> G(5)pppR-RNA + PPi  (cytosol)
   Genes: RNGTT

77. S-adenosyl-L-methionine:mRNA (guanine-N7-)-methyltransferase, EC 2.1.1.56
   G(5)pppR-RNA + SAM <-> m7G(5')pppR-RNA + SAH  (cytosol)
   Genes: RNMT

78. cap methyltransferase (m7G(5')pppRm-RNA (mRNA...), EC 2.1.1.57
   H+ + m7G(5')pppRm-RNA (mRNA containing a 2'-O-methylpurine cap) + SAH <-> m7G(5')pppR-RNA + SAM  (cytosol)
   Genes: CMTR1

79. S-Adenosyl-L-methionine:mRNA (2'-O-methyladenosine-N6-)-methyltransferase, EC 2.1.1.62
   H+ + m7G(5')pppm6Am (mRNA containing an N6,2'-O-dimethyladenosine cap) + SAH <-> m7G(5')pppAm + SAM  (cytosol)
   Genes: METTL3

80. Tetradecanoyl-CoA:glycylpeptide N-tetradecanoyltransferase, EC 2.3.1.97
   CoA + N-tetradecanoylglycylpeptide <-> glycylpeptide + myristoyl-CoA  (cytosol)
   Genes: NMT1 or NMT2

81. Nomega,Nomega'-dimethyl-L-arginine dimethylamidohydrolase, EC 3.5.3.18
   H2O + NG,NG-dimethyl-L-arginine -> citrulline + dimethylamine  (cytosol)
   Genes: DDAH1

82. N,N,N-trimethylamine,NADPH:oxygen oxidoreductase (N-oxide-forming), EC 1.14.13.8
   NADPH + O2 + trimethylamine -> H2O + NADP+ + trimethylamine-N-oxide  (cytosol)
   Genes: FMO3 or FMO1 or FMO4 or FMO2 or FMO5

83. N-Acyl-O-acetylneuraminate O-acetylesterase, EC 3.1.1.53
   H2O + N-acetyl-O-acetylneuraminate -> acetate + N-acetylneuraminate  (cytosol)
   Genes: SIAE

84. tRNA-guanosine34:queuine tRNA-D-ribosyltransferase, EC 2.4.2.29
   guanine + tRNA-queuine <-> queuine + tRNA-guanine  (cytosol)
   Genes: QTRT2 or QTRT1

85. S-Adenosyl-L-methionine:tRNA guanine N2-methyltransferase, EC 2.1.1.214, 2.1.1.215, 2.1.1.216
   H+ + SAH + tRNA containing N2-methylguanine <-> SAM + tRNA-guanine  (cytosol)
   Genes: TRMT11 or TRMT1

86. S-Adenosyl-L-methionine:tRNA guanine N7-methyltransferase, EC 2.1.1.33
   SAH + tRNA containing N7-methylguanine <-> SAM + tRNA-guanine  (cytosol)
   Genes: METTL1

87. S-adenosyl-L-methionine:tRNA 5-methylaminomethyl-2-thiouridine methyltransferase, EC 2.8.1.-
   H+ + SAH + tRNA containing 5-methylaminomethyl-2-thiouridylate <-> SAM + tRNA containing 5-aminomethyl-2-thiouridine  (cytosol)
   Genes: TRMU

88. Aminoacyl-tRNA aminoacylhydrolase, EC 3.1.1.29
   H2O + N-substituted aminoacyl tRNA -> N-substituted amino acid + tRNA  (cytosol)
   Genes: PTRH2 or MRPL58 or PTRH1

89. delta2-isopentenyl-diphosphate:tRNA isopentenyltransferase, EC 2.5.1.75
   dimethylallyl-PP + tRNA -> PPi + tRNA containing 6-isopentenyladenosine  (cytosol)
   Genes: TRIT1

90. tRNA-uridine uracilmutase, EC 5.4.99.12
   tRNA-pseudouridine <-> tRNA-uridine  (cytosol)
   Genes: PUS1

91. arsenite methyltransferase (arsenite), EC 2.1.1.137
   arsenite + SAM <-> H+ + methylarsonate + SAH  (cytosol)
   Genes: AS3MT

92. ATP:beta-adrenergic-receptor phosphotransferase, EC 2.7.11.15
   [beta-adrenergic-receptor] + ATP + H+ -> ADP + phospho-[beta adrenergic receptor]  (cytosol)
   Genes: GRK3 or GRK2

93. N-Acetylmuramoyl-Ala amidohydrolase, EC 3.5.1.28
   H2O + N-acetylmuramoyl-ala -> alanine + N-acetylmuramate  (cytosol)
   Genes: PGLYRP1 or PGLYRP3 or PGLYRP2 or PGLYRP4

94. N4-(beta-N-Acetyl-D-glucosaminyl)-L-asparagine amidohydrolase, EC 3.5.1.26
   H2O + N4-(acetyl-beta-D-glucosaminyl)asparagine -> aspartate + H+ + N-acetyl-beta-D-glucosaminylamine  (cytosol)
   Genes: AGA

95. N-linked-glycopeptide-(N-acetyl-beta-D-glucosaminyl)-L-asparagine amidohydrolase, EC 3.5.1.52
   4-N-(n-acetyl-D-glucosaminyl)-protein + H2O -> N-acetyl-beta-D-glucosaminylamine + peptide-L-aspartate  (cytosol)
   Genes: NGLY1

96. Peptide-L-aspartate,2-oxoglutarate:oxygen oxidoreductase (3-hydroxylating), EC 1.14.11.16
   AKG + O2 + peptide-L-aspartate -> CO2 + peptide-3-hydroxy-L-aspartate + succinate  (cytosol)
   Genes: HIF1AN or ASPH

97. Indole-3-acetamide amidohydrolase, EC 3.5.1.4
   (indol-3-yl)acetamide + H2O -> H+ + indoleacetate + NH3  (cytosol)
   Genes: FAAH2

98. ATP:[3-methyl-2-oxobutanoate dehydrogenase (lipoamide)] phosphotransferase, EC 2.7.11.4
   3-methyl-2-oxobutanoate-dehydrogenase-phosphate + ADP <-> 3-methyl-2-oxobutanoate-dehydrogenase + ATP + H+  (cytosol)
   Genes: BCKDK

99. sn-Glycero-3-phospho-1-inositol inositolphosphohydrolase, EC 3.1.4.43
   H2O + sn-glycero-3-phospho-1-inositol -> glycerol + H+ + inositol-1-phosphate  (cytosol)
   Genes: GDPD2 or ANXA3

100. 1-(sn-glycero-3-phospho)-1D-myo-inositol glycerophosphohydrolase, EC 3.1.4.44
   H2O + sn-glycero-3-phospho-1-inositol -> H+ + inositol + sn-glycerol-3-phosphate  (cytosol)
   Genes: GDE1

101. NADH:(quinone-acceptor) oxidoreductase, EC 1.6.5.2, 1.10.5.1
   H+ + NADH + vitamin K <-> NAD+ + reduced vitamin K  (cytosol)
   Genes: NQO2 or NQO1

102. L-arginyl-tRNA(Arg):protein arginyltransferase, EC 2.3.2.8
   H+ + L-arginyl-protein + tRNA(arg) <-> [protein] + L-arginyl-tRNA(arg)  (cytosol)
   Genes: ATE1

103. L-Glutaminyl-peptide gamma-gluramyltransferase (cyclizing), EC 2.3.2.5
   L-glutaminyl-peptide -> 5-oxoprolyl-peptide + NH3  (cytosol)
   Genes: QPCT

104. methionine sulfoxide reductase A (oxidized thioredoxin), EC 1.8.4.11
   H2O + oxidized thioredoxin + peptide-L-methionine <-> peptide-L-methionine-(S)-S-oxide + thioredoxin  (cytosol)
   Genes: MSRA

105. protein-L-lysine:oxygen 6-oxidoreductase (deaminating), EC 1.4.3.13
   H2O + O2 + peptidyl-L-lysyl-peptide -> H2O2 + NH4+ + peptidyl-allysyl-peptide  (cytosol)
   Genes: LOX or LOXL2

106. RNA-3'-phosphate:RNA ligase (cyclizing, AMP-forming), EC 6.5.1.4
   ATP + RNA-3-terminal-phosphate -> AMP + PPi + RNA-terminal-2,3-cyclic-phosphate  (cytosol)
   Genes: RTCA

107. N-acetylglucosamine-1-phosphate transferase subunits alpha and beta, EC 2.7.8.17
   lysosomal-enzyme-D-mannose + UDP-N-acetylglucosamine <-> lysosomal-enzyme-N-acetyl-D-glucosaminyl-phospho-D-mannose + UMP  (cytosol)
   Genes: GNPTAB

108. diphthamide biosynthesis (peptide-2-[3-carboxy-3...), EC 2.1.1.98
   H+ + peptide-2-[3-carboxy-3-(methylammonio)propyl]-L-histidine + SAH <-> peptide-2-(3-carboxy-3-aminopropyl)-L-histidine + SAM  (cytosol)
   Genes: DPH5

109. 5-methyltetrahydrofolate-homocysteine methyltransferase reductase, EC 1.16.1.8
   2 [methionine synthase]-cob(II)alamin + NADPH + 2 SAM <-> 2 [methionine synthase]-methylcob(I)alamin + H+ + NADP+ + 2 SAH  (cytosol)
   Genes: MTRR

110. Formyl-L-methionyl peptide amidohydrolase, EC 3.5.1.88
   formyl-L-methionyl-peptide + H2O -> formate + H+ + methionyl-peptide  (cytosol)
   Genes: PDF

111. diphospho-myo-inositol-polyphosphate diphosphohydrolase, EC 3.6.1.52
   diphospho-myo-inositol-polyphosphate + H2O -> H+ + myo-inositol-polyphosphate + Pi  (cytosol)
   Genes: NUDT10 or NUDT4 or NUDT11 or NUDT3

112. acyloxyacyl hydrolase, EC 3.1.1.77
   3-(acyloxy)acyl group of bacterial toxin + 2 H2O -> 3-hydroxyacyl group of bacterial toxin + 2 H+ + 2 fatty acid pool  (cytosol)
   Genes: AOAH

113. beta-D-Glucosyl-2-coumarinate glucohydrolase, EC 3.2.1.21
   cis-beta-D-glucosyl-2-hydroxycinnamate + H2O -> cis-2-hydroxycinnamate + glucose + H+  (cytosol)
   Genes: GBA3

114. beta-galactosidase (lactose-6-phosphate), EC 3.2.1.23
   H2O + lactose-6-phosphate -> lactose + Pi  (extracellular)
   Genes: LCT and GLB1L and GLB1 and TMPPE
   Evidence: PMID 3109378

115. N-acetyl-L-glutamate-5-semialdehyde:NADP+ 5-oxidoreductase (phosphrylating), EC 1.2.1.41
   H+ + N-acetyl-L-glutamate-5-phosphate + NADPH -> N-acetyl-L-glutamate 5-semialdehyde + NADP+ + Pi  (mitochondria)
   Genes: ALDH18A1

116. 2-phosphoglycolate phosphohydrolase, EC 3.1.3.18
   2-phosphoglycolate + H2O -> glycolate + Pi  (cytosol)
   Genes: PGP

117. CTP:choline-phosphate cytidylyltransferase, EC 2.7.7.15
   CTP + H+ + N-trimethyl-2-aminoethylphosphonate -> CMP-N-trimethyl-2-aminoethylphosphonate + PPi  (cytosol)
   Genes: PCYT1B or PCYT1A

118. CTP:ethanolamine-phosphate cytidylyltransferase, EC 2.7.7.14
   2-aminoethylphosphonate + CTP + H+ -> CMP-2-aminoethylphosphonate + PPi  (cytosol)
   Genes: PCYT2

119. retinyl-palmitate palmitohydrolase
   H2O + retinyl palmitate -> H+ + palmitate + retinol  (extracellular)
   Genes: CLPS
   Evidence: PMID 10769148, 8017323

120. primary-amine oxidase (N-methylputrescine), EC 1.4.3.21, 1.4.3.22
   N-methylputrescine + O2 -> 1-methylpyrrolinium + H+ + H2O2 + NH3  (cytosol)
   Genes: AOC1 or AOC3 or AOC2

121. Aldehyde:NAD+ oxidoreductase, EC 1.2.1.3
   H2O + NAD+ + perillyl aldehyde -> 2 H+ + NADH + perillic acid  (cytosol)
   Genes: ALDH3A2 or ALDH2 or ALDH1B1 or ALDH9A1 or ALDH7A1

122. Aldehyde:NAD+ oxidoreductase, EC 1.2.1.4, 1.2.1.5
   H2O + NAD+ + perillyl aldehyde -> 2 H+ + NADH + perillic acid  (mitochondria)
   Genes: ALDH2 or ALDH1B1 or ALDH7A1

123. trans-2-Methyl-5-isopropylhexa-2,5-dienoyl-CoA hydro-lyase, EC 4.2.1.18
   H2O + trans-2-methyl-5-isopropylhexa-2,5-dienoyl-CoA -> 3-hydroxy-2,6-dimethyl-5-methylene-heptanoyl-CoA  (mitochondria)
   Genes: AUH

124. trans-2-Methyl-5-isopropylhexa-2,5-dienoyl-CoA hydro-lyase, EC 5.3.3.-, 5.3.3.8
   H2O + trans-2-methyl-5-isopropylhexa-2,5-dienoyl-CoA -> 3-hydroxy-2,6-dimethyl-5-methylene-heptanoyl-CoA  (peroxisome)
   Genes: ECH1 or EHHADH

125. 3-hydroxy-2,6-dimethyl-5-methylene-heptanoyl-CoA hydro-lyase, EC 4.2.1.18
   cis-2-methyl-5-isopropylhexa-2,5-dienoyl-CoA + H2O -> 3-hydroxy-2,6-dimethyl-5-methylene-heptanoyl-CoA  (mitochondria)
   Genes: AUH

126. 3-hydroxy-2,6-dimethyl-5-methylene-heptanoyl-CoA hydro-lyase, EC 4.2.1.17
   cis-2-methyl-5-isopropylhexa-2,5-dienoyl-CoA + H2O -> 3-hydroxy-2,6-dimethyl-5-methylene-heptanoyl-CoA  (peroxisome)
   Genes: ECH1 or EHHADH

127. P1,P4-bis(5'-adenosyl)-tetraphosphate adenylohydrolase, EC 3.6.1.17
   H2O + P1,P4-bis(5-adenosyl)-tetraphosphate -> AMP + ATP + 2 H+  (cytosol)
   Genes: NUDT2

128. (5-glutamyl)-peptide:amino-acid 5-glutamyltransferase, EC 2.3.2.2
   gamma-glutamyl-beta-cyanoalanine + H2O -> glutamate + H+ + L-3-cyanoalanine  (extracellular)
   Genes: GGT5 or GGT1 or GGTLC2 or GGT7 or GGT6 or GGTLC3
   Evidence: PMID 1968061

129. gamma-glutamyl-beta-aminopropiononitrile amidohydrolase, EC 2.3.2.2
   glutamate + 2 H+ + L-3-cyanoalanine -> CO2 + gamma-glutamyl-3-aminopropiononitrile + H2O  (extracellular)
   Genes: GGT5 or GGT1 or GGTLC2 or GGT7 or GGT6 or GGTLC3
   Evidence: PMID 1968061

130. glucuronosyltransferase (4-hydroxy-all-trans-retinyl-acetate), EC 2.4.1.17
   4-hydroxy-all-trans-retinyl-acetate + UDP-glucuronate -> H+ + rac-4-hydroxy-4-O-(beta-D-glucuronide)-all-trans-retinyl-acetate + UDP  (cytosol)
   Genes: UGT2B10 or UGT2A3 or UGT2B28 or UGT3A1 or UGT2B4 or UGT1A6 or UGT3A2 or UGT2B7 or UGT2A1 or UGT2B15 or UGT2B17 or UGT2B11 or UGT1A5 or UGT1A9 or UGT1A1 or UGT1A8 or UGT1A10 or UGT1A3 or UGT1A7 or UGT1A4
   Evidence: PMID 10702251

131. glucuronosyltransferase (4-hydroxy-all-trans-retinyl-acetate), EC 2.4.1.17
   4-hydroxy-all-trans-retinyl-acetate + UDP-glucuronate -> H+ + rac-4-hydroxy-4-O-(beta-D-glucuronide)-all-trans-retinyl-acetate + UDP  (endoplasmic reticulum)
   Genes: UGT2B10 or UGT2A3 or UGT2B28 or UGT3A1 or UGT2B4 or UGT1A6 or UGT3A2 or UGT2B7 or UGT2A1 or UGT2B15 or UGT2B17 or UGT2B11 or UGT1A5 or UGT1A9 or UGT1A1 or UGT1A8 or UGT1A10 or UGT1A3 or UGT1A7 or UGT1A4
   Evidence: PMID 10702251

132. 5-methyltetrahydrofolate-homocysteine methyltransferase, EC 2.1.1.13
   5-methyltetrahydropteroyltri-L-glutamate + selenohomocysteine -> selenomethionine + tetrahydropteroyltri-L-glutamate  (cytosol)
   Genes: MTR

133. Formation of Alanylalanine, EC 6.3.2.4
   ATP + 2 D-alanine -> ADP + H+ + Pi + D-alanyl-D-alanine  (cytosol)

134. GTP:5-hydroxy-L-lysine O-phosphotransferase, EC 2.7.1.81
   GTP + L-hydroxylysine <-> GDP + 5-Phosphonooxy-L-lysine  (cytosol)
   Genes: HYKK

135. (5R)-5-phosphooxy-L-lysine phosphate-lyase (deaminating, EC 4.2.3.134
   H2O + 5-Phosphonooxy-L-lysine -> 2-aminoadipate 6-semialdehyde + H+ + NH3 + Pi  (cytosol)
   Genes: PHYKPL

136. glutathione:insulin oxidoreductase, EC 5.3.4.1
   2 GSH + insulin-(SS) -> GSSG + Insulin-(SH)2  (cytosol)
   Genes: PDIA5 or PDIA6 or PDIA4 or TMX3 or PDIA3 or P4HB

137. MAR20009, EC 1.1.1.328, 1.11.1.1, 1.6.5.2
   H+ + NADH + 1,4-benzoquinone -> NAD+ + hydroquinone  (nucleus)
   Genes: ADH4

138. MAR20010, EC 1.1.1.328, 1.11.1.1, 1.6.5.2
   H+ + NADH + 1,4-benzoquinone -> NAD+ + hydroquinone  (cytosol)
   Genes: ADH4

139. MAR20013, EC 1.1.99.24
   AKG + (S)-3-hydroxybutanoate -> acetoacetate + (R)-2-hydroxyglutarate  (mitochondria)
   Genes: ADHFE1

140. MAR20044, EC 1.1.1.284
   hydroxymethylglutathione + NADP+ -> formylglutathione + H+ + NADPH  (cytosol)
   Genes: ADH5

141. MAR20099, EC 3.1.1.106
   H2O + 2-O-acetyl-ADP-D-ribose -> acetate + ADP-ribose + H+  (nucleus)
   Genes: MACROD2 or MACROD1 or OARD1

142. MAR20100, EC 3.1.1.106
   H2O + alpha-NAD(+) -> ADP-ribose + H+ + nicotinamide  (nucleus)
   Genes: MACROD2 or MACROD1 or OARD1

143. MAR20101, EC 3.1.1.106
   H2O + 3-O-acetyl-ADP-D-ribose -> acetate + ADP-ribose + H+  (nucleus)
   Genes: MACROD1

144. MAR20102
   2-Trans,6-Trans,10-Trans-Geranylgeranyl Diphosphate + menadiol -> PPi + menaquinol-4  (cytosol)
   Genes: UBIAD1

145. MAR20103
   2-Trans,6-Trans,10-Trans-Geranylgeranyl Diphosphate + menadiol -> PPi + menaquinol-4  (endoplasmic reticulum)
   Genes: UBIAD1

146. MAR20104
   2-Trans,6-Trans,10-Trans-Geranylgeranyl Diphosphate + menadiol -> PPi + menaquinol-4  (Golgi apparatus)
   Genes: UBIAD1

147. MAR20105
   2-Trans,6-Trans,10-Trans-Geranylgeranyl Diphosphate + menadiol -> PPi + menaquinol-4  (nucleus)
   Genes: UBIAD1

148. ATP:phosphorylase-b phosphotransferase, EC 2.7.11.19
   2 [phosphorylase B] + 4 ATP -> [phosphorylase A] + 4 ADP  (cytosol)
   Genes: (PHKA1 and PHKB and PHKG1) or PHKA2 or CALM2 or PHKG2 or CALM3 or CALM1

149. [Phosphorylase a] phosphohydrolase, EC 3.1.3.17
   [phosphorylase A] + 4 H2O -> 2 [phosphorylase B] + 4 H+ + 4 Pi  (cytosol)

150. ATP:myosin-light-chain O-phosphotransferase, EC 2.7.11.18
   MAM00190c + ATP -> [myosin light chain]-phosphate + ADP  (cytosol)
   Genes: MYLK or MYLK2 or MYLK3 or MYLK4

151. [Myosin-light-chain]-phosphate phosphohydrolase, EC 3.1.3.53
   [myosin light chain]-phosphate + H2O -> MAM00190c + H+ + Pi  (cytosol)

152. [Pyruvate dehydrogenase (lipoamide)]-phosphate phosphohydrolase, EC 3.1.3.43
   [pyruvate dehydrogenase (acetyl transferring)]-phosphate + H2O -> [pyruvate dehydrogenase (acetyl transferring)] + Pi  (cytosol)
   Genes: PDP1 or PDP2

153. ATP:[pyruvate dehydrogenase (lipoamide)] phosphotransferase, EC 2.7.11.2
   [pyruvate dehydrogenase (acetyl transferring)] + ATP -> [pyruvate dehydrogenase (acetyl transferring)]-phosphate + ADP + H+  (cytosol)
   Genes: PDK4 or PDK2 or PDK3 or PDK1

154. Vitamin K:oxidized-dithiothreitol oxidoreductase, EC 1.17.4.4
   H2O + oxidized dithiothreitol + vitamin K -> dithiothreitol + vitamin K epoxide  (cytosol)
   Genes: VKORC1

155. selenocysteine lyase (dithiothreitol), EC 4.4.1.16
   dithiothreitol + selenocysteine -> alanine + H+ + oxidized dithiothreitol + selenide  (cytosol)
   Genes: SCLY